One subsystem of Path2Models BMID000000141201, a genome-scale metabolic model of Oscillibacter valericigenes (strain DSM 18026 / NBRC 101213 / Sjm18-20): 7 reactions and 6 genes.
The model assigns no subsystems; reactions are grouped by the KEGG pathway of their KEGG reaction, so a group may be only a fragment of its pathway. Arrows are two-way because the pipeline did not curate directions.

reaction | equation | compartment | EC | gene rule | PMID
S-adenosylmethioninamine:spermidine 3-aminopropyltransferase | H(+) + 5'-S-methyl-5'-thioadenosine + spermine(4+) ⇌ spermidine(3+) + S-adenosylmethioninaminium | intracellular | 2.5.1.16, 2.5.1.22 | OBV_12660 | -
beta-alanine:2-oxoglutarate aminotransferase | 3-oxopropanoate + L-glutamate ⇌ beta-alanine zwitterion + 2-oxoglutarate | intracellular | 2.6.1.19, 2.6.1.55 | OBV_00810 or MetaCyc_GJWX_83_MONOMER | -
L-Alanine:3-oxopropanoate aminotransferase | 3-oxopropanoate + L-alanine zwitterion ⇌ beta-alanine zwitterion + pyruvate | intracellular | 2.6.1.18 | OBV_00810 | -
(R)-Pantoate:beta-alanine ligase (AMP-forming) | H(+) + diphosphate(3-) + AMP + (R)-pantothenate ⇌ beta-alanine zwitterion + ATP + (R)-pantoate | intracellular | 6.3.2.1 | MetaCyc_GJWX_2383_MONOMER | -
N-Carbamoyl-beta-alanine amidohydrolase | 2 H(+) + H2O + N-carbamoyl-beta-alaninate ⇌ CO(2) + beta-alanine zwitterion + NH4(+) | intracellular | 3.5.1.6 | - | -
5,6-Dihydrouracil:NADP+ oxidoreductase | H(+) + uracil + NADPH ⇌ NADP(+) + 5,6-dihydrouracil | intracellular | 1.3.1.1, 1.3.1.2 | - | -
5,6-Dihydrouracil amidohydrolase | H2O + 5,6-dihydrouracil ⇌ H(+) + N-carbamoyl-beta-alaninate | intracellular | 3.5.2.2 | OBV_26770 or MetaCyc_GJWX_2716_MONOMER | -

Genes: OBV_26770, MetaCyc_GJWX_2716_MONOMER, OBV_12660, OBV_00810, MetaCyc_GJWX_83_MONOMER, MetaCyc_GJWX_2383_MONOMER

Subsystem: beta-Alanine metabolism